One subsystem of Escherichia coli (SysBioChalmers/MESBcourse), a genome-scale metabolic model of Escherichia coli: 133 reactions and 52 genes.

- Acetoacetyl-ACP + H+ + NADPH <-> (3R)-3-Hydroxyacyl-[acyl-carrier protein] + NADP+ in the cytoplasm. 3-oxoacyl-[acyl-carrier-protein] reductase (n-C4:0) (EC 1.1.1.100), encoded by ECD_01089.
- (3R)-3-Hydroxyacyl-[acyl-carrier protein] -> But-2-enoyl-[acyl-carrier protein] + H2O in the cytoplasm. 3-hydroxyacyl-[acyl-carrier-protein] dehydratase (n-C4:0) (EC 4.2.1.58), encoded by ECD_00958 or ECD_00178.
- But-2-enoyl-[acyl-carrier protein] + H+ + NADH -> Butyryl-ACP (n-C4:0ACP) + NAD+ in the cytoplasm. enoyl-[acyl-carrier-protein] reductase (NADH) (n-C4:0) (EC 2.3.1.-), encoded by ECD_01265.
- Butyryl-ACP (n-C4:0ACP) + H+ + Malonyl-[acyl-carrier protein] -> 3-Oxohexanoyl-[acyl-carrier protein] + acyl carrier protein + CO2 in the cytoplasm. 3-oxoacyl-[acyl-carrier-protein] synthase (n-C6:0) (EC 2.3.1.86), encoded by ECD_01091 or ECD_02248.
- 3-Oxohexanoyl-[acyl-carrier protein] + H+ + NADPH <-> (R)-3-Hydroxyhexanoyl-[acyl-carrier protein] + NADP+ in the cytoplasm. 3-oxoacyl-[acyl-carrier-protein] reductase (n-C6:0) (EC 1.1.1.100, 2.3.1.-, 2.3.1.85), encoded by ECD_01089.
- (R)-3-Hydroxyhexanoyl-[acyl-carrier protein] -> H2O + trans-Hex-2-enoyl-[acyl-carrier protein] in the cytoplasm. 3-hydroxyacyl-[acyl-carrier-protein] dehydratase (n-C6:0) (EC 2.3.1.-, 2.3.1.85, 2.3.1.86), encoded by ECD_00958 or ECD_00178.
- H+ + NADH + trans-Hex-2-enoyl-[acyl-carrier protein] -> Hexanoyl-ACP (n-C6:0ACP) + NAD+ in the cytoplasm. enoyl-[acyl-carrier-protein] reductase (NADH) (n-C6:0) (EC 2.3.1.-), encoded by ECD_01265.
- H+ + Hexanoyl-ACP (n-C6:0ACP) + Malonyl-[acyl-carrier protein] -> 3-Oxooctanoyl-[acyl-carrier protein] + acyl carrier protein + CO2 in the cytoplasm. 3-oxoacyl-[acyl-carrier-protein] synthase (n-C8:0) (EC 2.3.1.86), encoded by ECD_02248 or ECD_01091.
- 3-Oxooctanoyl-[acyl-carrier protein] + H+ + NADPH <-> (R)-3-Hydroxyoctanoyl-[acyl-carrier protein] + NADP+ in the cytoplasm. 3-oxoacyl-[acyl-carrier-protein] reductase (n-C8:0) (EC 1.1.1.100, 2.3.1.-, 2.3.1.85), encoded by ECD_01089.
- (R)-3-Hydroxyoctanoyl-[acyl-carrier protein] -> H2O + trans-Oct-2-enoyl-[acyl-carrier protein] in the cytoplasm. 3-hydroxyacyl-[acyl-carrier-protein] dehydratase (n-C8:0) (EC 2.3.1.-, 2.3.1.85, 2.3.1.86), encoded by ECD_00958 or ECD_00178.
- H+ + NADH + trans-Oct-2-enoyl-[acyl-carrier protein] -> NAD+ + Octanoyl-ACP (n-C8:0ACP) in the cytoplasm. enoyl-[acyl-carrier-protein] reductase (NADH) (n-C8:0) (EC 2.3.1.-), encoded by ECD_01265.
- H+ + Malonyl-[acyl-carrier protein] + Octanoyl-ACP (n-C8:0ACP) -> 3-Oxodecanoyl-[acyl-carrier protein] + acyl carrier protein + CO2 in the cytoplasm. 3-oxoacyl-[acyl-carrier-protein] synthase (n-C10:0) (EC 2.3.1.86), encoded by ECD_02248 or ECD_01091.
- 3-Oxodecanoyl-[acyl-carrier protein] + H+ + NADPH <-> (R)-3-Hydroxydecanoyl-[acyl-carrier protein] + NADP+ in the cytoplasm. 3-oxoacyl-[acyl-carrier-protein] reductase (n-C10:0) (EC 1.1.1.100, 2.3.1.-, 2.3.1.85), encoded by ECD_01089.
- (R)-3-Hydroxydecanoyl-[acyl-carrier protein] -> H2O + trans-Dec-2-enoyl-[acyl-carrier protein] in the cytoplasm. 3-hydroxyacyl-[acyl-carrier-protein] dehydratase (n-C10:0) (EC 2.3.1.-, 2.3.1.85, 2.3.1.86), encoded by ECD_00958 or ECD_00178.
- H+ + NADH + trans-Dec-2-enoyl-[acyl-carrier protein] -> Decanoyl-ACP (n-C10:0ACP) + NAD+ in the cytoplasm. enoyl-[acyl-carrier-protein] reductase (NADH) (n-C10:0) (EC 2.3.1.-), encoded by ECD_01265.
- Decanoyl-ACP (n-C10:0ACP) + H+ + Malonyl-[acyl-carrier protein] -> 3-Oxododecanoyl-[acyl-carrier protein] + acyl carrier protein + CO2 in the cytoplasm. 3-oxoacyl-[acyl-carrier-protein] synthase (n-C12:0) (EC 2.3.1.86), encoded by ECD_01091 or ECD_02248.
- 3-Oxododecanoyl-[acyl-carrier protein] + H+ + NADPH <-> (R)-3-Hydroxydodecanoyl-[acyl-carrier protein] + NADP+ in the cytoplasm. 3-oxoacyl-[acyl-carrier-protein] reductase (n-C12:0) (EC 1.1.1.100, 2.3.1.-, 2.3.1.85), encoded by ECD_01089.
- (R)-3-Hydroxydodecanoyl-[acyl-carrier protein] -> H2O + trans-Dodec-2-enoyl-[acyl-carrier protein] in the cytoplasm. 3-hydroxyacyl-[acyl-carrier-protein] dehydratase (n-C12:0) (EC 2.3.1.-, 2.3.1.85, 2.3.1.86), encoded by ECD_00178 or ECD_00958.
- H+ + NADH + trans-Dodec-2-enoyl-[acyl-carrier protein] -> Dodecanoyl-ACP (n-C12:0ACP) + NAD+ in the cytoplasm. enoyl-[acyl-carrier-protein] reductase (NADH) (n-C12:0) (EC 2.3.1.-), encoded by ECD_01265.
- Dodecanoyl-ACP (n-C12:0ACP) + H+ + Malonyl-[acyl-carrier protein] -> 3-Oxotetradecanoyl-[acyl-carrier protein] + acyl carrier protein + CO2 in the cytoplasm. 3-oxoacyl-[acyl-carrier-protein] synthase (n-C14:0) (EC 2.3.1.86), encoded by ECD_02248 or ECD_01091.
- 3-Oxotetradecanoyl-[acyl-carrier protein] + H+ + NADPH <-> (R)-3-Hydroxytetradecanoyl-[acyl-carrier protein] + NADP+ in the cytoplasm. 3-oxoacyl-[acyl-carrier-protein] reductase (n-C14:0) (EC 1.1.1.100, 2.3.1.-, 2.3.1.85), encoded by ECD_01089.
- (R)-3-Hydroxytetradecanoyl-[acyl-carrier protein] -> H2O + trans-Tetradec-2-enoyl-[acyl-carrier protein] in the cytoplasm. 3-hydroxyacyl-[acyl-carrier-protein] dehydratase (n-C14:0) (EC 2.3.1.-, 2.3.1.85, 2.3.1.86), encoded by ECD_00958 or ECD_00178.
- H+ + NADH + trans-Tetradec-2-enoyl-[acyl-carrier protein] -> Myristoyl-ACP (n-C14:0ACP) + NAD+ in the cytoplasm. enoyl-[acyl-carrier-protein] reductase (NADH) (n-C14:0) (EC 2.3.1.-), encoded by ECD_01265.
- H+ + Malonyl-[acyl-carrier protein] + Myristoyl-ACP (n-C14:0ACP) -> 3-Oxohexadecanoyl-[acyl-carrier protein] + acyl carrier protein + CO2 in the cytoplasm. 3-oxoacyl-[acyl-carrier-protein] synthase (n-C16:0) (EC 2.3.1.86), encoded by ECD_02248 or ECD_01091.
- 3-Oxohexadecanoyl-[acyl-carrier protein] + H+ + NADPH <-> R-3-hydroxypalmitoyl-[acyl-carrier protein] + NADP+ in the cytoplasm. 3-oxoacyl-[acyl-carrier-protein] reductase (n-C16:0) (EC 1.1.1.100, 2.3.1.-, 2.3.1.85), encoded by ECD_01089.
- R-3-hydroxypalmitoyl-[acyl-carrier protein] -> H2O + trans-Hexadec-2-enoyl-[acyl-carrier protein] in the cytoplasm. 3-hydroxyacyl-[acyl-carrier-protein] dehydratase (n-C16:0) (EC 2.3.1.-, 2.3.1.85, 2.3.1.86), encoded by ECD_00958 or ECD_00178.
- H+ + NADH + trans-Hexadec-2-enoyl-[acyl-carrier protein] -> NAD+ + Palmitoyl-ACP (n-C16:0ACP) in the cytoplasm. enoyl-[acyl-carrier-protein] reductase (NADH) (n-C16:0) (EC 1.3.1.9), encoded by ECD_01265.
- H+ + Malonyl-[acyl-carrier protein] + Palmitoyl-ACP (n-C16:0ACP) -> 3-Oxooctadecanoyl-[acyl-carrier protein] + acyl carrier protein + CO2 in the cytoplasm. 3-oxoacyl-[acyl-carrier-protein] synthase (n-C18:0) (EC 2.3.1.41), encoded by ECD_01091 or ECD_02248.
- 3-Oxooctadecanoyl-[acyl-carrier protein] + H+ + NADPH <-> (R)-3-Hydroxyoctadecanoyl-[acyl-carrier protein] + NADP+ in the cytoplasm. 3-oxoacyl-[acyl-carrier-protein] reductase (n-C18:0) (EC 1.1.1.100), encoded by ECD_01089.
- (R)-3-Hydroxyoctadecanoyl-[acyl-carrier protein] -> H2O + trans-octadec-2-enoyl-[acyl-carrier protein] in the cytoplasm. 3-hydroxyacyl-[acyl-carrier-protein] dehydratase (n-C18:0) (EC 2.3.1.-, 4.2.1.-, 4.2.1.61), encoded by ECD_00958 or ECD_00178.
- H+ + NADH + trans-octadec-2-enoyl-[acyl-carrier protein] -> NAD+ + Octadecanoyl-ACP (n-C18:0ACP) in the cytoplasm. enoyl-[acyl-carrier-protein] reductase (NADH) (n-C18:0) (EC 1.3.1.9), encoded by ECD_01265.
- H+ + NADPH + trans-octadec-2-enoyl-[acyl-carrier protein] -> NADP+ + Octadecanoyl-ACP (n-C18:0ACP) in the cytoplasm. enoyl-[acyl-carrier-protein] reductase (NADPH) (n-C18:0) (EC 1.3.1.10), encoded by ECD_01265.
- acyl carrier protein + ATP + tetradecanoate (n-C14:0) -> AMP + Myristoyl-ACP (n-C14:0ACP) + Diphosphate in the cytoplasm. acyl-[acyl-carrier-protein] synthetase (n-C14:0) (EC 6.2.1.20), encoded by ECD_02684 and ECD_01090.
- H2O + Myristoyl-ACP (n-C14:0ACP) -> acyl carrier protein + H+ + tetradecanoate (n-C14:0) in the cytoplasm. fatty-acyl-ACP hydrolase (EC 3.1.2.14), encoded by ECD_00352.
- acyl carrier protein + ATP + tetradecenoate (n-C14:1) -> AMP + Diphosphate + cis-tetradec-7-enoyl-[acyl-carrier protein] (n-C14:1) in the cytoplasm. acyl-[acyl-carrier-protein] synthetase  (n-C14:1) (EC 6.2.1.20), encoded by ECD_02684 and ECD_01090.
- H+ + Malonyl-[acyl-carrier protein] + cis-tetradec-7-enoyl-[acyl-carrier protein] (n-C14:1) -> 3-oxo-cis-palm-9-eoyl-[acyl-carrier protein] + acyl carrier protein + CO2 in the cytoplasm. 3-oxoacyl-[acyl-carrier-protein] synthase (n-C16:1) (EC 2.3.1.41), encoded by ECD_02248.
- 3-oxo-cis-palm-9-eoyl-[acyl-carrier protein] + H+ + NADPH -> (R)-3-hydroxy-cis-palm-9-eoyl-[acyl-carrier protein] + NADP+ in the cytoplasm. 3-oxoacyl-[acyl-carrier-protein] reductase (n-C16:1) (EC 1.1.1.100), encoded by ECD_01089.
- (R)-3-hydroxy-cis-palm-9-eoyl-[acyl-carrier protein] -> H2O + trans-3-cis-9-palmitoleoyl-[acyl-carrier protein] in the cytoplasm. 3-hydroxyacyl-[acyl-carrier-protein] dehydratase (n-C16:1) (EC 4.2.1.61), encoded by ECD_00178 or ECD_00958.
- H+ + NADH + trans-3-cis-9-palmitoleoyl-[acyl-carrier protein] -> cis-hexadec-9-enoyl-[acyl-carrier protein] (n-C16:1) + NAD+ in the cytoplasm. enoyl-[acyl-carrier-protein] reductase (NADH) (n-C16:1) (EC 1.3.1.9), encoded by ECD_01265.
- H+ + cis-hexadec-9-enoyl-[acyl-carrier protein] (n-C16:1) + Malonyl-[acyl-carrier protein] -> 3-oxo-cis-vacc-11-enoyl-[acyl-carrier protein] + acyl carrier protein + CO2 in the cytoplasm. 3-oxoacyl-[acyl-carrier-protein] synthase (n-C18:1) (EC 2.3.1.179), encoded by ECD_01091.
- 3-oxo-cis-vacc-11-enoyl-[acyl-carrier protein] + H+ + NADPH -> (R)-3-hydroxy-cis-vacc-11-enoyl-[acyl-carrier protein] + NADP+ in the cytoplasm. 3-oxoacyl-[acyl-carrier-protein] reductase (n-C18:1) (EC 1.1.1.100), encoded by ECD_01089.
- (R)-3-hydroxy-cis-vacc-11-enoyl-[acyl-carrier protein] -> H2O + trans-3-cis-11-vacceoyl-[acyl-carrier protein] in the cytoplasm. 3-hydroxyacyl-[acyl-carrier-protein] dehydratase (n-C18:1) (EC 4.2.1.61), encoded by ECD_00958 or ECD_00178.
- H+ + NADH + trans-3-cis-11-vacceoyl-[acyl-carrier protein] -> NAD+ + cis-octadec-11-enoyl-[acyl-carrier protein] (n-C18:1) in the cytoplasm. enoyl-[acyl-carrier-protein] reductase (NADH) (n-C18:1) (EC 1.3.1.9), encoded by ECD_01265.
- H+ + NADPH + trans-3-cis-11-vacceoyl-[acyl-carrier protein] -> NADP+ + cis-octadec-11-enoyl-[acyl-carrier protein] (n-C18:1) in the cytoplasm. enoyl-[acyl-carrier-protein] reductase (NADPH) (n-C18:1) (EC 1.3.1.10), encoded by ECD_01265.
- acyl carrier protein + ATP + Hexadecanoate (n-C16:0) -> AMP + Palmitoyl-ACP (n-C16:0ACP) + Diphosphate in the cytoplasm. acyl-[acyl-carrier-protein] synthetase  (n-C16:0) (EC 6.2.1.20), encoded by ECD_02684 and ECD_01090.
- H2O + Palmitoyl-ACP (n-C16:0ACP) -> acyl carrier protein + H+ + Hexadecanoate (n-C16:0) in the cytoplasm. fatty-acyl-ACP hydrolase (EC 3.1.2.14), encoded by ECD_00352.
- acyl carrier protein + ATP + Hexadecenoate (n-C16:1) -> AMP + cis-hexadec-9-enoyl-[acyl-carrier protein] (n-C16:1) + Diphosphate in the cytoplasm. acyl-[acyl-carrier-protein] synthetase  (n-C16:1), encoded by ECD_02684 and ECD_01090.
- H2O + cis-hexadec-9-enoyl-[acyl-carrier protein] (n-C16:1) -> acyl carrier protein + H+ + Hexadecenoate (n-C16:1) in the cytoplasm. fatty-acyl-ACP hydrolase (EC 3.1.2.14), encoded by ECD_00352.
- acyl carrier protein + ATP + octadecenoate (n-C18:1) -> AMP + cis-octadec-11-enoyl-[acyl-carrier protein] (n-C18:1) + Diphosphate in the cytoplasm. acyl-[acyl-carrier-protein] synthetase  (n-C18:1), encoded by ECD_02684 and ECD_01090.
- acyl carrier protein + ATP + octadecanoate (n-C18:0) -> AMP + Octadecanoyl-ACP (n-C18:0ACP) + Diphosphate in the cytoplasm. acyl-[acyl-carrier-protein] synthetase  (n-C18:0) (EC 6.2.1.20), encoded by ECD_02684 and ECD_01090.
- acyl carrier protein + ATP + Dodecanoate (n-C12:0) -> AMP + Dodecanoyl-ACP (n-C12:0ACP) + Diphosphate in the cytoplasm. acyl-[acyl-carrier-protein] synthetase  (n-C12:0) (EC 6.2.1.), encoded by ECD_02684 and ECD_01090.
- Dodecanoyl-ACP (n-C12:0ACP) + H2O -> acyl carrier protein + Dodecanoate (n-C12:0) + H+ in the cytoplasm. fatty-acyl-ACP hydrolase (EC 3.1.2.21), encoded by ECD_00352.
- acyl carrier protein + ATP + Decanoate (n-C10:0) -> AMP + Decanoyl-ACP (n-C10:0ACP) + Diphosphate in the cytoplasm. acyl-[acyl-carrier-protein] synthetase  (n-C10:0) (EC 6.2.1.20), encoded by ECD_02684 and ECD_01090.
- Decanoyl-ACP (n-C10:0ACP) + H2O -> acyl carrier protein + Decanoate (n-C10:0) + H+ in the cytoplasm. fatty-acyl-ACP hydrolase (EC 3.1.2.21), encoded by ECD_00352.
- acyl carrier protein + ATP + octanoate (n-C8:0) -> AMP + Octanoyl-ACP (n-C8:0ACP) + Diphosphate in the cytoplasm. acyl-[acyl-carrier-protein] synthetase  (n-C8:0) (EC 6.2.1.), encoded by ECD_02684 and ECD_01090.
- H2O + Octanoyl-ACP (n-C8:0ACP) -> acyl carrier protein + H+ + octanoate (n-C8:0) in the cytoplasm. fatty-acyl-ACP hydrolase (EC 3.1.2.21), encoded by ECD_00352.
- H+ + NADPH + trans-3-cis-9-palmitoleoyl-[acyl-carrier protein] -> cis-hexadec-9-enoyl-[acyl-carrier protein] (n-C16:1) + NADP+ in the cytoplasm. enoyl-[acyl-carrier-protein] reductase (NADPH) (n-C16:1) (EC 1.3.1.10), encoded by ECD_01265.
- H2O + cis-tetradec-7-enoyl-[acyl-carrier protein] (n-C14:1) -> acyl carrier protein + H+ + tetradecenoate (n-C14:1) in the cytoplasm. fatty-acyl-ACP hydrolase (EC 3.1.2.14), encoded by ECD_00352.
- H+ + NADPH + trans-Hexadec-2-enoyl-[acyl-carrier protein] -> NADP+ + Palmitoyl-ACP (n-C16:0ACP) in the cytoplasm. enoyl-[acyl-carrier-protein] reductase (NADPH) (n-C16:0) (EC 1.3.1.10), encoded by ECD_01265.
- H+ + NADPH + trans-Tetradec-2-enoyl-[acyl-carrier protein] -> Myristoyl-ACP (n-C14:0ACP) + NADP+ in the cytoplasm. enoyl-[acyl-carrier-protein] reductase (NADPH) (n-C14:0) (EC 2.3.1.86), encoded by ECD_01265.
- H+ + NADPH + trans-Dodec-2-enoyl-[acyl-carrier protein] -> Dodecanoyl-ACP (n-C12:0ACP) + NADP+ in the cytoplasm. enoyl-[acyl-carrier-protein] reductase (NADPH) (n-C12:0) (EC 2.3.1.86), encoded by ECD_01265.
- H+ + NADPH + trans-Dec-2-enoyl-[acyl-carrier protein] -> Decanoyl-ACP (n-C10:0ACP) + NADP+ in the cytoplasm. enoyl-[acyl-carrier-protein] reductase (NADPH) (n-C10:0) (EC 2.3.1.86), encoded by ECD_01265.
- trans-Dec-2-enoyl-[acyl-carrier protein] <-> cis-dec-3-enoyl-[acyl-carrier protein] (n-C10:1) in the cytoplasm. trans-2-decenoyl-ACP isomerase, encoded by ECD_00958.
- cis-dec-3-enoyl-[acyl-carrier protein] (n-C10:1) + H+ + Malonyl-[acyl-carrier protein] -> 3-oxo-cis-dodec-5-enoyl-[acyl-carrier protein] + acyl carrier protein + CO2 in the cytoplasm. 3-oxoacyl-[acyl-carrier-protein] synthase (n-C12:1) (EC 2.3.1.41), encoded by ECD_02248.
- 3-oxo-cis-dodec-5-enoyl-[acyl-carrier protein] + H+ + NADPH -> (R)-3-hydroxy-cis-dodec-5-enoyl-[acyl-carrier protein] + NADP+ in the cytoplasm. 3-oxoacyl-[acyl-carrier-protein] reductase (n-C12:1) (EC 1.1.1.100), encoded by ECD_01089.
- (R)-3-hydroxy-cis-dodec-5-enoyl-[acyl-carrier protein] -> H2O + trans-3-cis-5-dodecenoyl-[acyl-carrier protein] in the cytoplasm. 3-hydroxyacyl-[acyl-carrier-protein] dehydratase (n-C12:1) (EC 4.2.1.61), encoded by ECD_00178 or ECD_00958.
- H+ + NADH + trans-3-cis-5-dodecenoyl-[acyl-carrier protein] -> cis-dodec-5-enoyl-[acyl-carrier protein] (n-C12:1) + NAD+ in the cytoplasm. enoyl-[acyl-carrier-protein] reductase (NADH) (n-C12:1) (EC 1.3.1.9), encoded by ECD_01265.
- cis-dodec-5-enoyl-[acyl-carrier protein] (n-C12:1) + H+ + Malonyl-[acyl-carrier protein] -> 3-oxo-cis-myristol-7-eoyl-[acyl-carrier protein] + acyl carrier protein + CO2 in the cytoplasm. 3-oxoacyl-[acyl-carrier-protein] synthase (n-C14:1) (EC 2.3.1.41), encoded by ECD_02248.
- 3-oxo-cis-myristol-7-eoyl-[acyl-carrier protein] + H+ + NADPH -> (R)-3-hydroxy-cis-myristol-7-eoyl-[acyl-carrier protein] + NADP+ in the cytoplasm. 3-oxoacyl-[acyl-carrier-protein] reductase (n-C14:1) (EC 1.1.1.100), encoded by ECD_01089.
- (R)-3-hydroxy-cis-myristol-7-eoyl-[acyl-carrier protein] -> H2O + trans-3-cis-7-myristoleoyl-[acyl-carrier protein] in the cytoplasm. 3-hydroxyacyl-[acyl-carrier-protein] dehydratase (n-C14:1) (EC 4.2.1.61), encoded by ECD_00958 or ECD_00178.
- H+ + NADH + trans-3-cis-7-myristoleoyl-[acyl-carrier protein] -> NAD+ + cis-tetradec-7-enoyl-[acyl-carrier protein] (n-C14:1) in the cytoplasm. enoyl-[acyl-carrier-protein] reductase (NADH) (n-C14:1) (EC 1.3.1.9), encoded by ECD_01265.
- H+ + NADPH + trans-3-cis-7-myristoleoyl-[acyl-carrier protein] -> NADP+ + cis-tetradec-7-enoyl-[acyl-carrier protein] (n-C14:1) in the cytoplasm. enoyl-[acyl-carrier-protein] reductase (NADPH) (n-C14:1) (EC 1.3.1.10), encoded by ECD_01265.
- H+ + NADPH + trans-3-cis-5-dodecenoyl-[acyl-carrier protein] -> cis-dodec-5-enoyl-[acyl-carrier protein] (n-C12:1) + NADP+ in the cytoplasm. enoyl-[acyl-carrier-protein] reductase (NADPH) (n-C12:1) (EC 1.3.1.10), encoded by ECD_01265.
- H+ + NADPH + trans-Oct-2-enoyl-[acyl-carrier protein] -> NADP+ + Octanoyl-ACP (n-C8:0ACP) in the cytoplasm. enoyl-[acyl-carrier-protein] reductase (NADPH) (n-C8:0) (EC 2.3.1.86), encoded by ECD_01265.
- H+ + NADPH + trans-Hex-2-enoyl-[acyl-carrier protein] -> Hexanoyl-ACP (n-C6:0ACP) + NADP+ in the cytoplasm. enoyl-[acyl-carrier-protein] reductase (NADPH) (n-C6:0) (EC 2.3.1.86), encoded by ECD_01265.
- But-2-enoyl-[acyl-carrier protein] + H+ + NADPH -> Butyryl-ACP (n-C4:0ACP) + NADP+ in the cytoplasm. enoyl-[acyl-carrier-protein] reductase (NADPH) (n-C4:0) (EC 2.3.1.86), encoded by ECD_01265.
- 2 D-Alanine + ATP <-> ADP + D-Alanyl-D-alanine + H+ + Phosphate in the cytoplasm. D-alanine-D-alanine ligase (reversible) (EC 6.3.2.4), encoded by ECD_00328 or ECD_00093.
- D-Alanyl-D-alanine + ATP + UDP-N-acetylmuramoyl-L-alanyl-D-gamma-glutamyl-meso-2,6-diaminopimelate -> ADP + H+ + Phosphate + UDP-N-acetylmuramoyl-L-alanyl-D-glutamyl-meso-2,6-diaminopimeloyl-D-alanyl-D-alanine in the cytoplasm. UDP-N-acetylmuramoyl-L-alanyl-D-glutamyl-meso-2,6-diaminopimeloyl-D-alanyl-D-alanine synthetase (EC 6.3.2.10), encoded by ECD_00087.
- Undecaprenyl phosphate + UDP-N-acetylmuramoyl-L-alanyl-D-glutamyl-meso-2,6-diaminopimeloyl-D-alanyl-D-alanine -> Undecaprenyl-diphospho-N-acetylmuramoyl-L-alanyl-D-glutamyl-meso-2,6-diaminopimeloyl-D-alanyl-D-alanine + UMP in the cytoplasm. phospho-N-acetylmuramoyl-pentapeptide-transferase (meso-2,6-diaminopimelate) (EC 2.7.8.13), encoded by ECD_00088.
- UDP-N-acetyl-D-glucosamine + Undecaprenyl-diphospho-N-acetylmuramoyl-L-alanyl-D-glutamyl-meso-2,6-diaminopimeloyl-D-alanyl-D-alanine -> H+ + Undecaprenyl-diphospho-N-acetylmuramoyl-(N-acetylglucosamine)-L-ala-D-glu-meso-2,6-diaminopimeloyl-D-ala-D-ala + UDP in the cytoplasm. UDP-N-acetylglucosamine-N-acetylmuramyl-(pentapeptide)pyrophosphoryl-undecaprenol N-acetylglucosamine transferase (EC 2.4.1.227), encoded by ECD_00091.
- Ethanolamine -> Acetaldehyde + Ammonium in the cytoplasm. Ethanolamine ammonia-lyase (EC 4.3.1.7), encoded by ECD_02340 and ECD_02341.
- ATP [cytoplasm] + CoA [cytoplasm] + Decanoate (n-C10:0) [periplasm] + H+ [periplasm] -> AMP [cytoplasm] + Decanoyl-CoA (n-C10:0CoA) [cytoplasm] + H+ [cytoplasm] + Diphosphate [cytoplasm]. fatty-acid-CoA ligase (decanoate transport via vectoral Co-A coupling), encoded by ECD_01775 or ECD_01670.
- Decanoyl-CoA (n-C10:0CoA) + H2O -> CoA + Decanoate (n-C10:0) + H+ in the cytoplasm. fatty-acid-CoA thioesterase (decanoate) (EC 3.1.2.2), encoded by ECD_00404.
- ATP [cytoplasm] + CoA [cytoplasm] + Dodecanoate (n-C12:0) [periplasm] + H+ [periplasm] -> AMP [cytoplasm] + Dodecanoyl-CoA (n-C12:0CoA) [cytoplasm] + H+ [cytoplasm] + Diphosphate [cytoplasm]. fatty-acid-CoA ligase (dodecanoate transport via vectoral Co-A coupling), encoded by ECD_01670 or ECD_01775.
- Dodecanoyl-CoA (n-C12:0CoA) + H2O -> CoA + Dodecanoate (n-C12:0) + H+ in the cytoplasm. fatty-acid-CoA thioesterase (dodecanoate) (EC 3.1.2.2), encoded by ECD_00404.
- ATP [cytoplasm] + CoA [cytoplasm] + H+ [periplasm] + tetradecanoate (n-C14:0) [periplasm] -> AMP [cytoplasm] + H+ [cytoplasm] + Diphosphate [cytoplasm] + Tetradecanoyl-CoA (n-C14:0CoA) [cytoplasm]. fatty-acid-CoA ligase (tetradecanoate transport via vectoral Co-A coupling), encoded by ECD_01670 or ECD_01775.
- H2O + Tetradecanoyl-CoA (n-C14:0CoA) -> CoA + H+ + tetradecanoate (n-C14:0) in the cytoplasm. fatty-acid-CoA thioesterase (tetradecanoate) (EC 3.1.2.2), encoded by ECD_00404.
- ATP [cytoplasm] + CoA [cytoplasm] + H+ [periplasm] + tetradecenoate (n-C14:1) [periplasm] -> AMP [cytoplasm] + H+ [cytoplasm] + Diphosphate [cytoplasm] + Tetradecenoyl-CoA (n-C14:1CoA) [cytoplasm]. fatty-acid-CoA ligase (tetradecenoate transport via vectoral Co-A coupling), encoded by ECD_01670 or ECD_01775.
- H2O + Tetradecenoyl-CoA (n-C14:1CoA) -> CoA + H+ + tetradecenoate (n-C14:1) in the cytoplasm. fatty-acid-CoA thioesterase (tetradecenoate), encoded by ECD_00404.
- ATP [cytoplasm] + CoA [cytoplasm] + H+ [periplasm] + Hexadecanoate (n-C16:0) [periplasm] -> AMP [cytoplasm] + H+ [cytoplasm] + Palmitoyl-CoA (n-C16:0CoA) [cytoplasm] + Diphosphate [cytoplasm]. fatty-acid-CoA ligase (hexadecanoate transport via vectoral Co-A coupling), encoded by ECD_01670 or ECD_01775.
- H2O + Palmitoyl-CoA (n-C16:0CoA) -> CoA + H+ + Hexadecanoate (n-C16:0) in the cytoplasm. fatty-acid-CoA thioesterase (hexadecanoate) (EC 3.1.2.2, 3.1.2.22), encoded by ECD_00404.
- ATP [cytoplasm] + CoA [cytoplasm] + H+ [periplasm] + Hexadecenoate (n-C16:1) [periplasm] -> AMP [cytoplasm] + H+ [cytoplasm] + Hexadecenoyl-CoA (n-C16:1CoA) [cytoplasm] + Diphosphate [cytoplasm]. fatty-acid-CoA ligase (hexadecenoate transport via vectoral Co-A coupling), encoded by ECD_01775 or ECD_01670.
- H2O + Hexadecenoyl-CoA (n-C16:1CoA) -> CoA + H+ + Hexadecenoate (n-C16:1) in the cytoplasm. fatty-acid-CoA thioesterase (hexadecenoate), encoded by ECD_00404.
- ATP [cytoplasm] + CoA [cytoplasm] + H+ [periplasm] + octadecanoate (n-C18:0) [periplasm] -> AMP [cytoplasm] + H+ [cytoplasm] + Diphosphate [cytoplasm] + Stearoyl-CoA (n-C18:0CoA) [cytoplasm]. fatty-acid-CoA ligase (octadecanoate transport via vectoral Co-A coupling), encoded by ECD_01670 or ECD_01775.
- H2O + Stearoyl-CoA (n-C18:0CoA) -> CoA + H+ + octadecanoate (n-C18:0) in the cytoplasm. fatty-acid-CoA thioesterase (octadecanoate) (EC 3.1.2.2), encoded by ECD_00404.
- ATP [cytoplasm] + CoA [cytoplasm] + H+ [periplasm] + octadecenoate (n-C18:1) [periplasm] -> AMP [cytoplasm] + H+ [cytoplasm] + Octadecenoyl-CoA (n-C18:1CoA) [cytoplasm] + Diphosphate [cytoplasm]. fatty-acid-CoA ligase (octadecenoate transport via vectoral Co-A coupling), encoded by ECD_01775 or ECD_01670.
- H2O + Octadecenoyl-CoA (n-C18:1CoA) -> CoA + H+ + octadecenoate (n-C18:1) in the cytoplasm. fatty-acid-CoA thioesterase (octadecenoate), encoded by ECD_00404.
- ATP [cytoplasm] + CoA [cytoplasm] + H+ [periplasm] + Hexanoate (n-C6:0) [periplasm] -> AMP [cytoplasm] + H+ [cytoplasm] + Hexanoyl-CoA (n-C6:0CoA) [cytoplasm] + Diphosphate [cytoplasm]. fatty-acid-CoA ligase (hexanoate transport via vectoral Co-A coupling), encoded by ECD_01775 or ECD_01670.
- H2O + Hexanoyl-CoA (n-C6:0CoA) -> CoA + H+ + Hexanoate (n-C6:0) in the cytoplasm. fatty-acid-CoA thioesterase (hexanoate), encoded by ECD_00404.
- ATP [cytoplasm] + CoA [cytoplasm] + H+ [periplasm] + octanoate (n-C8:0) [periplasm] -> AMP [cytoplasm] + H+ [cytoplasm] + Octanoyl-CoA (n-C8:0CoA) [cytoplasm] + Diphosphate [cytoplasm]. fatty-acid-CoA ligase (octanoate transport via vectoral Co-A coupling), encoded by ECD_01775 or ECD_01670.
- H2O + Octanoyl-CoA (n-C8:0CoA) -> CoA + H+ + octanoate (n-C8:0) in the cytoplasm. fatty-acid-CoA thioesterase (octanoate), encoded by ECD_00404.
- Acetyl-CoA + D-Glucosamine 1-phosphate -> N-Acetyl-D-glucosamine 1-phosphate + CoA + H+ in the cytoplasm. glucosamine-1-phosphate N-acetyltransferase (EC 2.3.1.157, 2.3.1.4), encoded by ECD_03614.
- N-Acetyl-D-glucosamine 1-phosphate + H+ + UTP -> Diphosphate + UDP-N-acetyl-D-glucosamine in the cytoplasm. UDP-N-acetylglucosamine diphosphorylase (EC 2.7.7.23), encoded by ECD_03614.
- UDP-N-acetyl-D-glucosamine + Undecaprenyl phosphate -> UMP + Undecaprenyl diphospho N-acetyl-glucosamine in the cytoplasm. UDP-N-acetylglucosamine:undecaprenylphosphate N-acetylglucosamine -1-phosphate transferase, encoded by ECD_03662.
- UDP-N-acetyl-D-mannosaminouronate + Undecaprenyl diphospho N-acetyl-glucosamine -> H+ + UDP + Undecaprenyl-diphospho-N-acetylglucosamine-N-acetylmannosaminuronate in the cytoplasm. UDP-N-acetyl-D-mannosaminuronic acid transferase (EC 2.4.1.180), encoded by ECD_03673.
- dTDP-4-acetamido-4,6-dideoxy-D-galactose + Undecaprenyl-diphospho-N-acetylglucosamine-N-acetylmannosaminuronate -> dTDP + H+ + Undecaprenyl-diphospho N-acetylglucosamine-N-acetylmannosaminuronate-N-acetamido-4,6-dideoxy-D-galactose in the cytoplasm. dTDP-N-4-acetamido-4,6-dideoxy-D-galactose transferase (EC 2.4.1.325), encoded by ECD_03671.
- UDP-N-acetyl-D-glucosamine <-> UDP-N-acetyl-D-mannosamine in the cytoplasm. UDP-N-acetylglucosamine 2-epimerase (EC 5.1.3.14), encoded by ECD_03664.
- H2O + 2 NAD+ + UDP-N-acetyl-D-mannosamine -> 3 H+ + 2 NADH + UDP-N-acetyl-D-mannosaminouronate in the cytoplasm. UDP-N-acetyl-D-mannosamine oxidoreductase (EC 1.1.1.336), encoded by ECD_03665.
- Phosphoenolpyruvate + UDP-N-acetyl-D-glucosamine -> Phosphate + UDP-N-acetyl-3-O-(1-carboxyvinyl)-D-glucosamine in the cytoplasm. UDP-N-acetylglucosamine 1-carboxyvinyltransferase (EC 2.5.1.7), encoded by ECD_03054.
- H+ + NADPH + UDP-N-acetyl-3-O-(1-carboxyvinyl)-D-glucosamine -> NADP+ + UDP-N-acetylmuramate in the cytoplasm. UDP-N-acetylenolpyruvoylglucosamine reductase (EC 1.3.1.98), encoded by ECD_03853.
- L-Alanine + ATP + UDP-N-acetylmuramate -> ADP + H+ + Phosphate + UDP-N-acetylmuramoyl-L-alanine in the cytoplasm. UDP-N-acetylmuramoyl-L-alanine synthetase (EC 6.3.2.8), encoded by ECD_00092.
- ATP + D-Glutamate + UDP-N-acetylmuramoyl-L-alanine -> ADP + H+ + Phosphate + UDP-N-acetylmuramoyl-L-alanyl-D-glutamate in the cytoplasm. UDP-N-acetylmuramoyl-L-alanyl-D-glutamate synthetase (EC 6.3.2.9), encoded by ECD_00089.
- meso-2,6-Diaminoheptanedioate + ATP + UDP-N-acetylmuramoyl-L-alanyl-D-glutamate -> ADP + H+ + Phosphate + UDP-N-acetylmuramoyl-L-alanyl-D-gamma-glutamyl-meso-2,6-diaminopimelate in the cytoplasm. UDP-N-acetylmuramoyl-L-alanyl-D-glutamyl-meso-2,6-diaminopimelate synthetase (EC 6.3.2.13), encoded by ECD_00086.
- dTTP + D-Glucose 1-phosphate + H+ -> dTDPglucose + Diphosphate in the cytoplasm. glucose-1-phosphate thymidylyltransferase (EC 2.7.7.24), encoded by ECD_01945 or ECD_03667.
- dTDPglucose -> dTDP-4-dehydro-6-deoxy-D-glucose + H2O in the cytoplasm. dTDPglucose 4,6-dehydratase (EC 4.2.1.46), encoded by ECD_03666 or ECD_01947.
- dTDP-4-dehydro-6-deoxy-D-glucose + L-Glutamate -> 2-Oxoglutarate + dTDP-4-amino-4,6-dideoxy-D-galactose in the cytoplasm. dTDP-4-amino-4,6-dideoxy-D-glucose transaminase (EC 2.6.1.59), encoded by ECD_03669.
- Acetyl-CoA + dTDP-4-amino-4,6-dideoxy-D-galactose -> CoA + dTDP-4-acetamido-4,6-dideoxy-D-galactose + H+ in the cytoplasm. dTDP-4-amino-4,6-dideoxy-D-glucose acetyltransferase (EC 2.3.1.210), encoded by ECD_03668.
- D-Glucose 1-phosphate + H+ + UTP -> Diphosphate + UDPglucose in the cytoplasm. UTP-glucose-1-phosphate uridylyltransferase (irreversible) (EC 2.7.7.64, 2.7.7.9), encoded by ECD_01212.
- H2O + 2 NAD+ + UDPglucose -> 3 H+ + 2 NADH + UDP-D-glucuronate in the cytoplasm. UDPglucose 6-dehydrogenase (EC 1.1.1.22), encoded by ECD_01930.
- D-Fructose 6-phosphate + L-Glutamine -> D-Glucosamine 6-phosphate + L-Glutamate in the cytoplasm. glutamine-fructose-6-phosphate transaminase (EC 2.6.1.16), encoded by ECD_03613.
- D-Glucosamine 1-phosphate <-> D-Glucosamine 6-phosphate in the cytoplasm. phosphoglucosamine mutase (EC 5.4.2.10), encoded by ECD_03041.
- D-Glutamate <-> L-Glutamate in the cytoplasm. glutamate racemase (EC 5.1.1.3), encoded by ECD_03852.
- H2O + 1D-myo-Inositol 1-phosphate -> myo-Inositol + Phosphate in the cytoplasm. myo-inositol 1-phosphatase (EC 3.1.3.25), encoded by ECD_02425.
- dTDP-4-dehydro-6-deoxy-L-mannose + H+ + NADPH -> dTDP-L-rhamnose + NADP+ in the cytoplasm. dTDP-4-dehydrorhamnose reductase (EC 1.1.1.133), encoded by ECD_01946.
- H2O + Undecaprenyl diphosphate -> H+ + Phosphate + Undecaprenyl phosphate in the cytoplasm. undecaprenyl-diphosphatase, encoded by ECD_00808 or ECD_01255 or ECD_02927.
- Undecaprenyl phosphate + uridine 5''-diphospho-{beta}-4-deoxy-4-amino-L-arabinose -> undecaprenyl phosphate-4-amino-4-deoxy-L-arabinose + UDP in the cytoplasm. Undecaprenyl phosphate 4-amino-4-deoxy L-arabinose synthase, encoded by ECBD_1405.
- H2O + Undecaprenyl diphosphate -> H+ + Phosphate + Undecaprenyl phosphate in the periplasm. undecaprenyl-diphosphatase (periplasm), encoded by ECD_01255 or ECD_02927 or ECD_00808.
- GDP-4-dehydro-6-deoxy-D-mannose -> GDP-4-oxo-L-fucose in the cytoplasm. GDP-4-dehydro-6-deoxy-D-mannose epimerase (EC 5), encoded by ECD_01958.
- GDP-4-oxo-L-fucose + H+ + NADPH -> GDP-L-fucose + NADP+ in the cytoplasm. GDP-4-oxo-L-fucose reductase (EC 1.1.1.271), encoded by ECD_01958.
- GDP-D-mannose + H2O -> GDP + H+ + D-Mannose in the cytoplasm. GDP-mannose mannosyl hydrolase, encoded by ECD_01957.
- GDP-D-mannose + H2O -> GMP + 2 H+ + D-Mannose 1-phosphate in the cytoplasm. GDP-mannose phyrophosphatase (EC 3.6.1.-, 3.6.1.21), encoded by ECD_02358.
- GDP + H+ + D-Mannose 1-phosphate -> GDP-D-mannose + Phosphate in the cytoplasm. mannose-1-phosphate guanylyltransferase (GDP) (EC 2.7.7.22), encoded by ECD_01955.
- GDP-D-mannose -> GDP-4-dehydro-6-deoxy-D-mannose + H2O in the cytoplasm. GDP-D-mannose dehydratase (EC 4.2.1.47), encoded by ECD_01959.

Subsystem: Cell Envelope Biosynthesis